reduced_model_S36 (LewisLabUCSD/iCHO3K): ROS DETOXIFICATION
Organism: an organism or community that the file does not name
6 reactions and 3 genes.

reaction | equation | compartment | EC | gene rule | PMID
CAT: hydrogen-peroxide:hydrogen-peroxide oxidoreductase EC:1.11.1.6 | 2 hydrogen peroxide => 2 h2o + o2 | cytosol | 1.11.1.21, 1.11.1.6 | Cat | -
CATm: catalase | 2 hydrogen peroxide => 2 h2o + o2 | mitochondrion | 1.11.1.21, 1.11.1.6 | Cat | -
SPODM: superoxide dismutase | 2 H+ + 2 superoxide anion => o2 + hydrogen peroxide | cytosol | 1.15.1.1 | Sod1 | -
SPODMm: superoxide dismutase | 2 H+ + 2 superoxide anion => o2 + hydrogen peroxide | mitochondrion | 1.15.1.1 | Sod2 | -
SPODMn: superoxide dismutase, nuclear | 2 H+ + 2 superoxide anion => hydrogen peroxide + o2 | nucleus | 1.15.1.1 | Sod1 | -
SPODMx: superoxide dismutase, peroxisome | 2 H+ + 2 superoxide anion => o2 + hydrogen peroxide | peroxisome | 1.15.1.1 | Sod1 | -

Genes: Cat, Sod1, Sod2